A KEGG organism pathway
Organism: Agarivorans sediminis (Prokaryotes > Bacteria > other Gammaproteobacteria > Agarivorans) (part 2 of 3)
Derived from the reference map by orthology, which does not show that the pathway is active here.

Reaction sequence 13
Step 5: (R)-Pantoate + beta-Alanine <=> Pantothenate. ATP + (R)-Pantoate + beta-Alanine <=> AMP + Diphosphate + Pantothenate (R02473, EC 6.3.2.1). Catalysed by pantoate--beta-alanine ligase: panC (M0C34_02885).

Reaction sequence 14
Step 1: 3-Methyl-2-oxobutanoic acid + Acetyl-CoA <=> alpha-Isopropylmalate. alpha-Isopropylmalate + CoA <=> Acetyl-CoA + 3-Methyl-2-oxobutanoic acid + H2O (R01213, EC 2.3.3.13). Catalysed by 2-isopropylmalate synthase: leuA (M0C34_17550), leuA (M0C34_18260).
Step 2: alpha-Isopropylmalate <=> (2R,3S)-3-Isopropylmalate. alpha-Isopropylmalate <=> 2-Isopropylmaleate + H2O (R03968, EC 4.2.1.33). Catalysed by 3-isopropylmalate/(R)-2-methylmalate dehydratase large subunit: leuC (M0C34_09110); 3-isopropylmalate/(R)-2-methylmalate dehydratase small subunit: leuD (M0C34_09105). Then: (2R,3S)-3-Isopropylmalate <=> 2-Isopropylmaleate + H2O (R04001, EC 4.2.1.33). Catalysed by 3-isopropylmalate/(R)-2-methylmalate dehydratase large subunit: leuC; 3-isopropylmalate/(R)-2-methylmalate dehydratase small subunit: leuD.
Step 3: (2R,3S)-3-Isopropylmalate => 4-Methyl-2-oxopentanoate. (2R,3S)-3-Isopropylmalate + NAD+ <=> (2S)-2-Isopropyl-3-oxosuccinate + NADH + H+ (R04426, EC 1.1.1.85). Catalysed by 3-isopropylmalate dehydrogenase: leuB (M0C34_11850). Then: 4-Methyl-2-oxopentanoate + CO2 <=> (2S)-2-Isopropyl-3-oxosuccinate (R01652). Non-enzymatic.

Reaction sequence 15
Step 1: D-Glucose 1-phosphate <=> dTDP-glucose. dTTP + D-Glucose 1-phosphate <=> Diphosphate + dTDP-glucose (R02328, EC 2.7.7.24). Catalysed by glucose-1-phosphate thymidylyltransferase: rfbA (M0C34_07260).
Step 2: dTDP-glucose <=> dTDP-4-oxo-6-deoxy-D-glucose. dTDP-glucose <=> dTDP-4-oxo-6-deoxy-D-glucose + H2O (R06513, EC 4.2.1.46). Catalysed by dTDP-glucose 4,6-dehydratase: rfbB (M0C34_07275).
Step 3: dTDP-4-oxo-6-deoxy-D-glucose <=> dTDP-4-dehydro-beta-L-rhamnose (R06514, EC 5.1.3.13). Catalysed by dTDP-4-dehydrorhamnose 3,5-epimerase: rfbC (M0C34_07265).
Step 4: dTDP-4-dehydro-beta-L-rhamnose <=> dTDP-L-rhamnose. dTDP-L-rhamnose + NADP+ <=> dTDP-4-dehydro-beta-L-rhamnose + NADPH + H+ (R02777, EC 1.1.1.133). Catalysed by dTDP-4-dehydrorhamnose reductase: rfbD (M0C34_07270).

Reaction sequence 16
Step 1: Chorismate <=> Prephenate (R01715, EC 5.4.99.5). Catalysed by chorismate mutase / prephenate dehydratase: aroF (M0C34_14205); chorismate mutase / prephenate dehydrogenase: tyrA (M0C34_04880).
Step 2: Prephenate <=> Phenylpyruvate. Prephenate <=> Phenylpyruvate + H2O + CO2 (R01373, EC 4.2.1.51). Catalysed by chorismate mutase / prephenate dehydratase: aroF.
Step 3: Phenylpyruvate <=> L-Phenylalanine. L-Phenylalanine + 2-Oxoglutarate <=> Phenylpyruvate + L-Glutamate (R00694, EC 2.6.1.1, 2.6.1.57, 2.6.1.9). Catalysed by aspartate aminotransferase: M0C34_04325; histidinol-phosphate aminotransferase: hisC; aromatic-amino-acid transaminase: M0C34_09725.

Reaction sequence 17
Step 1: L-Serine <=> O-Acetyl-L-serine. L-Serine + Acetyl-CoA <=> O-Acetyl-L-serine + CoA (R00586, EC 2.3.1.30). Catalysed by serine O-acetyltransferase: cysE (M0C34_00890), M0C34_02695, M0C34_13790.
Step 2: O-Acetyl-L-serine + Hydrogen sulfide <=> L-Cysteine. O-Acetyl-L-serine + Hydrogen sulfide <=> L-Cysteine + Acetate (R00897, EC 2.5.1.47). Catalysed by cysteine synthase: cysK (M0C34_06050).

Reaction sequence 18 (genes listed for only part of it)
Step 1: D-Glyceraldehyde 3-phosphate + Pyruvate <=> 1-Deoxy-D-xylulose 5-phosphate. Pyruvate + D-Glyceraldehyde 3-phosphate <=> 1-Deoxy-D-xylulose 5-phosphate + CO2 (R05636, EC 2.2.1.7). Catalysed by 1-deoxy-D-xylulose-5-phosphate synthase: dxs (M0C34_15105).
Step 2: 1-Deoxy-D-xylulose 5-phosphate <=> 2-C-Methyl-D-erythritol 4-phosphate. 2-C-Methyl-D-erythritol 4-phosphate + NADP+ <=> 1-Deoxy-D-xylulose 5-phosphate + NADPH + H+ (R05688, EC 1.1.1.267). Catalysed by 1-deoxy-D-xylulose-5-phosphate reductoisomerase: ispC (M0C34_12930).
Step 3: 2-C-Methyl-D-erythritol 4-phosphate <=> 4-(Cytidine 5'-diphospho)-2-C-methyl-D-erythritol. 2-C-Methyl-D-erythritol 4-phosphate + CTP <=> 4-(Cytidine 5'-diphospho)-2-C-methyl-D-erythritol + Diphosphate (R05633, EC 2.7.7.60). Catalysed by 2-C-methyl-D-erythritol 4-phosphate cytidylyltransferase: ispD (M0C34_14385).
Step 4: 4-(Cytidine 5'-diphospho)-2-C-methyl-D-erythritol <=> 2-Phospho-4-(cytidine 5'-diphospho)-2-C-methyl-D-erythritol. 4-(Cytidine 5'-diphospho)-2-C-methyl-D-erythritol + ATP <=> 2-Phospho-4-(cytidine 5'-diphospho)-2-C-methyl-D-erythritol + ADP (R05634, EC 2.7.1.148). Catalysed by 4-diphosphocytidyl-2-C-methyl-D-erythritol kinase: ispE (M0C34_06515).
Step 5: 2-Phospho-4-(cytidine 5'-diphospho)-2-C-methyl-D-erythritol <=> 2-C-Methyl-D-erythritol 2,4-cyclodiphosphate. 2-Phospho-4-(cytidine 5'-diphospho)-2-C-methyl-D-erythritol <=> 2-C-Methyl-D-erythritol 2,4-cyclodiphosphate + CMP (R05637, EC 4.6.1.12). Catalysed by 2-C-methyl-D-erythritol 2,4-cyclodiphosphate synthase: ispF (M0C34_14380).
Step 6: 2-C-Methyl-D-erythritol 2,4-cyclodiphosphate <=> 1-Hydroxy-2-methyl-2-butenyl 4-diphosphate. 2-C-Methyl-D-erythritol 2,4-cyclodiphosphate + 2 Reduced ferredoxin <=> 1-Hydroxy-2-methyl-2-butenyl 4-diphosphate + H2O + 2 Oxidized ferredoxin (R08689, EC 1.17.7.1). Catalysed by (E)-4-hydroxy-3-methylbut-2-enyl-diphosphate synthase: ispG (M0C34_13150). Alternatively: 1-Hydroxy-2-methyl-2-butenyl 4-diphosphate + H2O + Oxidized flavodoxin <=> 2-C-Methyl-D-erythritol 2,4-cyclodiphosphate + Reduced flavodoxin (R10859, EC 1.17.7.3). Catalysed by (E)-4-hydroxy-3-methylbut-2-enyl-diphosphate synthase: ispG.
Step 7: 1-Hydroxy-2-methyl-2-butenyl 4-diphosphate <=> Isopentenyl diphosphate. 1-Hydroxy-2-methyl-2-butenyl 4-diphosphate + 2 Reduced ferredoxin + 2 H+ <=> Isopentenyl diphosphate + 2 Oxidized ferredoxin + H2O (R05884, EC 1.17.7.4). Catalysed by 4-hydroxy-3-methylbut-2-en-1-yl diphosphate reductase: ispH (M0C34_16200).
Step 8: Isopentenyl diphosphate <=> Dimethylallyl diphosphate. Reaction R01123. No gene is listed for this step.

Reaction sequence 19 (genes listed for only part of it)
Step 1: L-Aspartate <=> 4-Phospho-L-aspartate. Reaction R00480 (M0C34_14325, thrA, M0C34_18565), as in step 1 of reaction sequence 12.
Step 2: 4-Phospho-L-aspartate <=> L-Aspartate 4-semialdehyde. Reaction R02291 (asd, M0C34_12050), as in step 2 of reaction sequence 12.
Step 3: L-Aspartate 4-semialdehyde <=> (2S,4S)-4-Hydroxy-2,3,4,5-tetrahydrodipicolinate. L-Aspartate 4-semialdehyde + Pyruvate <=> (2S,4S)-4-Hydroxy-2,3,4,5-tetrahydrodipicolinate + H2O (R10147, EC 4.3.3.7). Catalysed by 4-hydroxy-tetrahydrodipicolinate synthase: dapA (M0C34_15560).
Step 4: (2S,4S)-4-Hydroxy-2,3,4,5-tetrahydrodipicolinate <=> 2,3,4,5-Tetrahydrodipicolinate. 2,3,4,5-Tetrahydrodipicolinate + NAD+ + H2O <=> (2S,4S)-4-Hydroxy-2,3,4,5-tetrahydrodipicolinate + NADH + H+ (R04198, EC 1.17.1.8). Catalysed by 4-hydroxy-tetrahydrodipicolinate reductase: dapB (M0C34_05730). Alternatively: 2,3,4,5-Tetrahydrodipicolinate + NADP+ + H2O <=> (2S,4S)-4-Hydroxy-2,3,4,5-tetrahydrodipicolinate + NADPH + H+ (R04199, EC 1.17.1.8). Catalysed by 4-hydroxy-tetrahydrodipicolinate reductase: dapB.
Step 5: 2,3,4,5-Tetrahydrodipicolinate <=> LL-2,6-Diaminoheptanedioate. Reaction R07613. No gene is listed for this step.
Step 6: LL-2,6-Diaminoheptanedioate <=> meso-2,6-Diaminoheptanedioate (R02735, EC 5.1.1.7). Catalysed by diaminopimelate epimerase: dapF (M0C34_20115).
Step 7: meso-2,6-Diaminoheptanedioate <=> L-Lysine. meso-2,6-Diaminoheptanedioate <=> L-Lysine + CO2 (R00451, EC 4.1.1.20). Catalysed by diaminopimelate decarboxylase: lysA (M0C34_20120).

Reaction sequence 20 (genes listed for only part of it)
Step 1: Ammonia <=> L-Glutamine. ATP + L-Glutamate + Ammonia <=> ADP + Orthophosphate + L-Glutamine (R00253, EC 6.3.1.2). Catalysed by glutamine synthetase: glnA (M0C34_01165), M0C34_01495, M0C34_01500.
Step 2: L-Glutamine <=> Carbamoyl phosphate. 2 ATP + L-Glutamine + HCO3- + H2O <=> 2 ADP + Orthophosphate + L-Glutamate + Carbamoyl phosphate (R00575, EC 6.3.5.5). Catalysed by carbamoyl-phosphate synthase large subunit: carB (M0C34_05745); carbamoyl-phosphate synthase small subunit: carA (M0C34_05740).
Step 3: Carbamoyl phosphate <=> L-Citrulline. Carbamoyl phosphate + L-Ornithine <=> Orthophosphate + L-Citrulline (R01398, EC 2.1.3.3). Catalysed by ornithine carbamoyltransferase: M0C34_02180.
Step 4: L-Citrulline <=> N-(L-Arginino)succinate. ATP + L-Citrulline + L-Aspartate <=> AMP + Diphosphate + N-(L-Arginino)succinate (R01954, EC 6.3.4.5). Catalysed by argininosuccinate synthase: M0C34_02185.
Step 5: N-(L-Arginino)succinate <=> L-Arginine. N-(L-Arginino)succinate <=> Fumarate + L-Arginine (R01086, EC 4.3.2.1). Catalysed by argininosuccinate lyase / amino-acid N-acetyltransferase: argH (M0C34_02190).
Step 6: L-Arginine <=> CO2 + Ammonia. Reaction R13308. No gene is listed for this step.

Reaction sequence 21 (genes listed for only part of it)
Step 1: D-Glucose 1-phosphate <=> ADP-glucose. ATP + D-Glucose 1-phosphate <=> Diphosphate + ADP-glucose (R00948, EC 2.7.7.27). Catalysed by glucose-1-phosphate adenylyltransferase: glgC (M0C34_15365), glgC (M0C34_15570).
Step 2: ADP-glucose <=> Amylose. ADP-glucose + Amylose <=> ADP + Amylose (R02421, EC 2.4.1.21). Catalysed by starch synthase: glgA (M0C34_15575).
Step 3: Amylose <=> Starch (R02110, EC 2.4.1.18). Catalysed by 1,4-alpha-glucan branching enzyme: glgB (M0C34_09265).
Step 4: Starch <=> Maltodextrin. Starch + n H2O <=> (n+1) Maltodextrin (R11261, EC 3.2.1.68). Catalysed by isoamylase: glgX (M0C34_09270), glgX (M0C34_20785).
Step 5: Maltodextrin <=> 1-alpha-D-[(1->4)-alpha-D-Glucosyl](n-1)-alpha-D-glucopyranoside. Reaction R01824. No gene is listed for this step.
Step 6: 1-alpha-D-[(1->4)-alpha-D-Glucosyl](n-1)-alpha-D-glucopyranoside <=> alpha,alpha-Trehalose. Reaction R11256. No gene is listed for this step.

Reaction sequence 22 (genes listed for only part of it)
Step 1: Dimethylallyl diphosphate + Isopentenyl diphosphate <=> Geranyl diphosphate. Dimethylallyl diphosphate + Isopentenyl diphosphate <=> Diphosphate + Geranyl diphosphate (R01658, EC 2.5.1.1). Catalysed by farnesyl diphosphate synthase: ispA (M0C34_15100).
Step 2: Geranyl diphosphate + Isopentenyl diphosphate <=> trans,trans-Farnesyl diphosphate. Geranyl diphosphate + Isopentenyl diphosphate <=> Diphosphate + trans,trans-Farnesyl diphosphate (R02003, EC 2.5.1.10). Catalysed by farnesyl diphosphate synthase: ispA.
Step 3: trans,trans-Farnesyl diphosphate + Isopentenyl diphosphate <=> Geranylgeranyl diphosphate. Reaction R02061. No gene is listed for this step.

Further reactions
- 3-Oxo-OPC8-CoA <=> OPC6-CoA. OPC6-CoA + Acetyl-CoA <=> CoA + 3-Oxo-OPC8-CoA (R07891, EC 2.3.1.16). Catalysed by acetyl-CoA acyltransferase: fadA (M0C34_00090), fadI (M0C34_08080).
- 3-Oxo-OPC6-CoA <=> OPC4-CoA. OPC4-CoA + Acetyl-CoA <=> CoA + 3-Oxo-OPC6-CoA (R07895, EC 2.3.1.16). Catalysed by acetyl-CoA acyltransferase: fadA, fadI.
- 3-Oxo-OPC4-CoA <=> (+)-7-Isojasmonic acid CoA. (+)-7-Isojasmonic acid CoA + Acetyl-CoA <=> CoA + 3-Oxo-OPC4-CoA (R07899, EC 2.3.1.16). Catalysed by acetyl-CoA acyltransferase: fadA, fadI.
- Acetyl-CoA <=> Acetoacetyl-CoA. 2 Acetyl-CoA <=> CoA + Acetoacetyl-CoA (R00238, EC 2.3.1.16). Catalysed by acetyl-CoA acyltransferase: fadA, fadI.
- trans-Anhydromevalonate 5-phosphate <=> Isopentenyl phosphate. trans-Anhydromevalonate 5-phosphate <=> Isopentenyl phosphate + CO2 (R12895, EC 4.1.1.126). Catalysed by flavin prenyltransferase: M0C34_09455.
- 2-Phosphoglycolate <=> Glycolate. 2-Phosphoglycolate + H2O <=> Glycolate + Orthophosphate (R01334, EC 3.1.3.18). Catalysed by phosphoglycolate phosphatase: M0C34_02465.
- Glyoxylate + L-Glutamate <=> 2-Oxoglutarate + Glycine. Glycine + 2-Oxoglutarate <=> Glyoxylate + L-Glutamate (R00372, EC 2.6.1.44, 2.6.1.-). Catalysed by alanine-glyoxylate transaminase / serine-glyoxylate transaminase / serine-pyruvate transaminase: M0C34_02555; 2-aminoadipate transaminase: M0C34_15295.
- Glycine <=> L-Serine. 5,10-Methylenetetrahydrofolate + Glycine + H2O <=> Tetrahydrofolate + L-Serine (R00945, EC 2.1.2.1). Catalysed by glycine hydroxymethyltransferase: M0C34_15190.
- L-Serine + Glyoxylate <=> Hydroxypyruvate + Glycine (R00588, EC 2.6.1.45). Catalysed by alanine-glyoxylate transaminase / serine-glyoxylate transaminase / serine-pyruvate transaminase: M0C34_02555.
- Hydroxypyruvate <=> D-Glycerate. D-Glycerate + NAD+ <=> Hydroxypyruvate + NADH + H+ (R01388, EC 1.1.1.29). Catalysed by glycerate dehydrogenase: M0C34_17605.
- Glycine <=> Ammonia. Glycine + Tetrahydrofolate + NAD+ <=> 5,10-Methylenetetrahydrofolate + Ammonia + CO2 + NADH + H+ (R01221, EC 1.4.1.27). Catalysed by glycine cleavage system P protein (glycine dehydrogenase): gcvP (M0C34_04120); dihydrolipoyl dehydrogenase: lpdA (M0C34_17030), M0C34_20345; glycine cleavage system T protein (aminomethyltransferase): gcvT (M0C34_04110); glycine cleavage system H protein: gcvH (M0C34_04115).
- D-Mannose 6-phosphate <=> D-Mannose 1-phosphate (R01818, EC 5.4.2.8). Catalysed by phosphomannomutase: M0C34_07285.
- D-Mannose 1-phosphate <=> GDP-mannose. GTP + D-Mannose 1-phosphate <=> Diphosphate + GDP-mannose (R00885, EC 2.7.7.13). Catalysed by mannose-1-phosphate guanylyltransferase: M0C34_07280.
- Anthraniloyl-CoA <=> 2-Methylquinolin-4-ol. Anthraniloyl-CoA + 2 Malonyl-CoA <=> 2-Methylquinolin-4-ol + 3 CO2 + 3 CoA (R12049, EC 2.3.1.-). Catalysed by acyl carrier protein: M0C34_03420, M0C34_03425, acpP (M0C34_10200).
- Indoleglycerol phosphate <=> Indole. Indoleglycerol phosphate <=> Indole + D-Glyceraldehyde 3-phosphate (R02340, EC 4.2.1.20). Catalysed by tryptophan synthase alpha chain: trpA; tryptophan synthase beta chain: trpB.
- L-Methionine <=> S-Adenosyl-L-methionine. Orthophosphate + Diphosphate + S-Adenosyl-L-methionine <=> ATP + L-Methionine + H2O (R00177, EC 2.5.1.6). Catalysed by S-adenosylmethionine synthetase: metK (M0C34_03270).
- Prephenate <=> L-Arogenate. Oxaloacetate + L-Arogenate <=> L-Aspartate + Prephenate (R01731, EC 2.6.1.57). Catalysed by aromatic-amino-acid transaminase: M0C34_09725.
- L-Arogenate <=> L-Phenylalanine. L-Arogenate <=> L-Phenylalanine + H2O + CO2 (R00691, EC 4.2.1.51). Catalysed by chorismate mutase / prephenate dehydratase: aroF.
- L-Glutamate + L-Cysteine => gamma-L-Glutamyl-L-cysteine. ATP + L-Glutamate + L-Cysteine <=> ADP + Orthophosphate + gamma-L-Glutamyl-L-cysteine (R00894, EC 6.3.2.2). Catalysed by glutamate---cysteine ligase: gshA (M0C34_14245).
- trans,trans-Farnesyl diphosphate <=> di-trans,poly-cis-Undecaprenyl diphosphate. trans,trans-Farnesyl diphosphate + 8 Isopentenyl diphosphate <=> di-trans,poly-cis-Undecaprenyl diphosphate + 8 Diphosphate (R06447, EC 2.5.1.31). Catalysed by undecaprenyl diphosphate synthase: M0C34_12940.
- trans,trans-Farnesyl diphosphate <=> all-trans-Octaprenyl diphosphate. trans,trans-Farnesyl diphosphate + 5 Isopentenyl diphosphate <=> all-trans-Octaprenyl diphosphate + 5 Diphosphate (R09248, EC 2.5.1.90). Catalysed by octaprenyl-diphosphate synthase: ispB (M0C34_17685).
- Acyl-carrier protein + Malonyl-CoA <=> Malonyl-[acyl-carrier protein]. Malonyl-CoA + Acyl-carrier protein <=> CoA + Malonyl-[acyl-carrier protein] (R01626, EC 2.3.1.39). Catalysed by [acyl-carrier-protein] S-malonyltransferase: fabD (M0C34_10210).
- Acetyl-CoA <=> Malonyl-CoA. ATP + Acetyl-CoA + HCO3- <=> ADP + Orthophosphate + Malonyl-CoA (R00742, EC 6.4.1.2). Catalysed by acetyl-CoA carboxylase, biotin carboxylase subunit: accC (M0C34_18100); acetyl-CoA carboxylase carboxyl transferase subunit alpha: accA (M0C34_12880); acetyl-CoA carboxylase carboxyl transferase subunit beta: accD (M0C34_12035); acetyl-CoA carboxylase biotin carboxyl carrier protein: accB (M0C34_18095).
- Acetate <=> Acetyl-CoA. ATP + Acetate + CoA <=> AMP + Diphosphate + Acetyl-CoA (R00235, EC 6.2.1.1). Catalysed by acetyl-CoA synthetase: acs (M0C34_18055).
- Propanoyl-CoA + Acetyl-CoA <=> 2-Methylacetoacetyl-CoA. Propanoyl-CoA + Acetyl-CoA <=> CoA + 2-Methylacetoacetyl-CoA (R00927, EC 2.3.1.16). Catalysed by acetyl-CoA acyltransferase: fadA, fadI.
- cis-beta-D-Glucosyl-2-hydroxycinnamate <=> cis-2-Hydroxycinnamate. cis-beta-D-Glucosyl-2-hydroxycinnamate + H2O <=> cis-2-Hydroxycinnamate + D-Glucose (R04998, EC 3.2.1.21). Catalysed by beta-glucosidase: M0C34_01700, M0C34_08590; beta-glucosidase: M0C34_01205.
- Acetaldehyde <=> Acetate. Acetaldehyde + NADP+ + H2O <=> Acetate + NADPH + H+ (R00711, EC 1.2.1.-). Catalysed by aldehyde dehydrogenase: M0C34_14055.
- Malonyl-CoA <=> Dodecanoyl-[acyl-carrier protein]. Malonyl-CoA + Acetyl-CoA <=> Dodecanoyl-[acyl-carrier protein] (R11671). Catalysed by 3-oxoacyl-[acyl-carrier protein] reductase: fabG (M0C34_03485), M0C34_07870, fabG (M0C34_10205), M0C34_16890; [acyl-carrier-protein] S-malonyltransferase: fabD.
- L-Aspartate <=> Oxaloacetate. L-Aspartate + 2-Oxoglutarate <=> Oxaloacetate + L-Glutamate (R00355, EC 2.6.1.1). Catalysed by aspartate aminotransferase: M0C34_04325.
- Oxaloacetate <=> Phosphoenolpyruvate. ATP + Oxaloacetate <=> ADP + Phosphoenolpyruvate + CO2 (R00341, EC 4.1.1.49). Catalysed by phosphoenolpyruvate carboxykinase (ATP): pckA (M0C34_18850).
- Phosphoenolpyruvate + Glycerone <=> Pyruvate + Glycerone phosphate (R01012, EC 2.7.1.121). Catalysed by phosphoenolpyruvate---glycerone phosphotransferase subunit DhaK: dhaK (M0C34_17895).
- Pyruvate <=> Phosphoenolpyruvate. ATP + Pyruvate <=> ADP + Phosphoenolpyruvate (R00200, EC 2.7.1.40). Catalysed by pyruvate kinase: pykF (M0C34_03840), pyk (M0C34_20815).
- Pyruvate <=> Acetyl-CoA. Pyruvate + CoA + NAD+ <=> Acetyl-CoA + CO2 + NADH + H+ (R00209, EC 1.2.1.104). Catalysed by pyruvate dehydrogenase E1 component: aceE (M0C34_17040); dihydrolipoyl dehydrogenase: lpdA, M0C34_20345; pyruvate dehydrogenase E2 component (dihydrolipoyllysine-residue acetyltransferase): aceF (M0C34_17035).
- Pyruvate <=> Acetyl-CoA. 2 Reduced ferredoxin + Acetyl-CoA + CO2 + 2 H+ <=> 2 Oxidized ferredoxin + Pyruvate + CoA (R01196, EC 1.2.7.1). Catalysed by pyruvate-ferredoxin/flavodoxin oxidoreductase: nifJ (M0C34_13625).
- 4-Coumarate <=> 4-Hydroxystyrene. 4-Coumarate <=> 4-Hydroxystyrene + CO2 (R02952, EC 4.1.1.102). Catalysed by flavin prenyltransferase: M0C34_09455.
- Sinapyl alcohol <=> Syringyl lignin (R03919, EC 1.11.1.21). Catalysed by catalase-peroxidase: katG (M0C34_06710).
- L-Tyrosine <=> 3-(4-Hydroxyphenyl)pyruvate. L-Tyrosine + 2-Oxoglutarate <=> 3-(4-Hydroxyphenyl)pyruvate + L-Glutamate (R00734, EC 2.6.1.1, 2.6.1.57, 2.6.1.9). Catalysed by aspartate aminotransferase: M0C34_04325; histidinol-phosphate aminotransferase: hisC; aromatic-amino-acid transaminase: M0C34_09725.
- Coniferyl alcohol <=> Guaiacyl lignin (R02596, EC 1.11.1.21). Catalysed by catalase-peroxidase: katG.
- 4-Coumaryl alcohol <=> p-Hydroxyphenyl lignin (R04007, EC 1.11.1.21). Catalysed by catalase-peroxidase: katG.
- Dimethylallyl diphosphate <=> tRNA containing 6-isopentenyladenosine. Dimethylallyl diphosphate + tRNA adenine <=> Diphosphate + tRNA containing 6-isopentenyladenosine (R01122, EC 2.5.1.75). Catalysed by tRNA dimethylallyltransferase: miaA (M0C34_02545), miaA (M0C34_17720).
- Dimethylallyl diphosphate <=> 1-Hydroxy-2-methyl-2-butenyl 4-diphosphate. Dimethylallyl diphosphate + 2 Oxidized ferredoxin + H2O <=> 1-Hydroxy-2-methyl-2-butenyl 4-diphosphate + 2 Reduced ferredoxin + 2 H+ (R08210, EC 1.17.7.4). Catalysed by 4-hydroxy-3-methylbut-2-en-1-yl diphosphate reductase: ispH.
- Menaquinone <=> Menaquinol. Menaquinone + H+ + NADH <=> Menaquinol + NAD+ (R02964, EC 1.6.5.2). Catalysed by NAD(P)H dehydrogenase (quinone): M0C34_12290.
- Phylloquinol <=> Phylloquinone. Phylloquinone + NADH + H+ <=> Phylloquinol + NAD+ (R03816, EC 1.6.5.2). Catalysed by NAD(P)H dehydrogenase (quinone): M0C34_12290.
- L-Valine <=> 3-Methyl-2-oxobutanoic acid. L-Valine + Pyruvate <=> 3-Methyl-2-oxobutanoic acid + L-Alanine (R01215, EC 2.6.1.66). Catalysed by valine--pyruvate aminotransferase: M0C34_00030; alanine-synthesizing transaminase: M0C34_06940.
- 2-Oxoglutarate <=> Succinyl-CoA. 2-Oxoglutarate + CoA + NAD+ <=> Succinyl-CoA + CO2 + NADH + H+ (R08549, EC 1.2.1.105). Catalysed by 2-oxoglutarate dehydrogenase E1 component: sucA (M0C34_11285); dihydrolipoyl dehydrogenase: lpdA, M0C34_20345; 2-oxoglutarate dehydrogenase E2 component (dihydrolipoamide succinyltransferase): odhB (M0C34_11280).
- L-Glutamate <=> 2-Oxoglutarate. 2 L-Glutamate + NADP+ <=> L-Glutamine + 2-Oxoglutarate + NADPH + H+ (R00114, EC 1.4.1.13). Catalysed by glutamate synthase (NADPH) large chain: gltB (M0C34_08525); glutamate synthase (NADPH) small chain: M0C34_08530.
- L-Glutamate <=> L-Glutamyl 5-phosphate. ATP + L-Glutamate <=> ADP + L-Glutamyl 5-phosphate (R00239, EC 2.7.2.11). Catalysed by glutamate 5-kinase: proB (M0C34_14095).
- L-Glutamate <=> N-Acetyl-L-glutamate. Acetyl-CoA + L-Glutamate <=> CoA + N-Acetyl-L-glutamate (R00259, EC 2.3.1.1). Catalysed by argininosuccinate lyase / amino-acid N-acetyltransferase: argH; amino-acid N-acetyltransferase: argA (M0C34_01405).
- N-Acetyl-L-glutamate <=> N-Acetyl-L-glutamate 5-phosphate. ATP + N-Acetyl-L-glutamate <=> ADP + N-Acetyl-L-glutamate 5-phosphate (R02649, EC 2.7.2.8). Catalysed by acetylglutamate kinase: argB (M0C34_02175).
- Uroporphyrinogen I <=> Coproporphyrinogen I. Uroporphyrinogen I <=> Coproporphyrinogen I + 4 CO2 (R04972, EC 4.1.1.37). Catalysed by uroporphyrinogen decarboxylase: hemE.
- Heme <=> Heme O. Heme + H2O + trans,trans-Farnesyl diphosphate <=> Heme O + Diphosphate (R07411, EC 2.5.1.141). Catalysed by heme o synthase: cyoE (M0C34_00855).
- Heme O <=> Heme A. Heme O + H2O + 2 Acceptor <=> Heme A + 2 Reduced acceptor (R07412, EC 1.17.99.9). Catalysed by heme a synthase: M0C34_00850.
- Heme <=> Biliverdin-IX-delta. Heme + 3 Reduced acceptor + 3 Oxygen <=> Biliverdin-IX-delta + CO + Fe2+ + 3 Acceptor + 3 H2O (R11816, EC 1.14.99.58). Catalysed by heme oxygenase (biliverdin-IX-beta and delta-forming): M0C34_15835.
- 3-Phospho-D-glycerate <=> 3-Phospho-D-glyceroyl phosphate. ATP + 3-Phospho-D-glycerate <=> ADP + 3-Phospho-D-glyceroyl phosphate (R01512, EC 2.7.2.3). Catalysed by phosphoglycerate kinase: M0C34_03290.
- 3-Phospho-D-glycerate <=> 3-Phosphonooxypyruvate. 3-Phospho-D-glycerate + NAD+ <=> 3-Phosphonooxypyruvate + NADH + H+ (R01513, EC 1.1.1.95). Catalysed by D-3-phosphoglycerate dehydrogenase / 2-oxoglutarate reductase: serA (M0C34_03935), M0C34_15330.
- L-Serine <=> Pyruvate. L-Serine <=> Pyruvate + Ammonia (R00220, EC 4.3.1.17, 4.3.1.19). Catalysed by L-serine dehydratase: M0C34_10965; threonine dehydratase: ilvA (M0C34_01765).
- L-Serine <=> O-Phospho-L-serine. O-Phospho-L-serine + H2O <=> L-Serine + Orthophosphate (R00582, EC 3.1.3.3). Catalysed by phosphoserine phosphatase: serB (M0C34_16715).
- O-Phospho-L-serine <=> 3-Phosphonooxypyruvate. O-Phospho-L-serine + 2-Oxoglutarate <=> 3-Phosphonooxypyruvate + L-Glutamate (R04173, EC 2.6.1.52). Catalysed by phosphoserine aminotransferase: serC (M0C34_06990), M0C34_15335.
- L-Cystathionine <=> L-Homocysteine. L-Cystathionine + H2O <=> L-Homocysteine + Ammonia + Pyruvate (R01286, EC 4.4.1.13). Catalysed by cysteine-S-conjugate beta-lyase: M0C34_11845.
- L-Homocysteine <=> L-Methionine. 5-Methyltetrahydrofolate + L-Homocysteine <=> Tetrahydrofolate + L-Methionine (R00946, EC 2.1.1.13). Catalysed by 5-methyltetrahydrofolate--homocysteine methyltransferase: metH (M0C34_18395).
- 2-(2'-Methylthio)ethylmalic acid <=> 3-(2'-Methylthio)ethylmalic acid (R08620, EC 4.2.1.170). Catalysed by 3-isopropylmalate/(R)-2-methylmalate dehydratase large subunit: leuC.
- 2-Oxo-5-methylthiopentanoic acid <=> Homomethionine. 2-Oxo-5-methylthiopentanoic acid + L-Amino acid <=> Homomethionine + 2-Oxo acid (R08622, EC 2.6.1.-). Catalysed by branched-chain amino acid aminotransferase: M0C34_14810.
- L-Homocysteine <=> L-Methionine. 5-Methyltetrahydropteroyltri-L-glutamate + L-Homocysteine <=> Tetrahydropteroyltri-L-glutamate + L-Methionine (R04405, EC 2.1.1.14). Catalysed by 5-methyltetrahydropteroyltriglutamate--homocysteine methyltransferase: metE (M0C34_16635).
- D-Glycerate <=> 2-Phospho-D-glycerate. D-Glycerate + ATP <=> 2-Phospho-D-glycerate + ADP (R08572, EC 2.7.1.165). Catalysed by glycerate 2-kinase: M0C34_01625.
- 2-Phospho-D-glycerate <=> Phosphoenolpyruvate. 2-Phospho-D-glycerate <=> Phosphoenolpyruvate + H2O (R00658, EC 4.2.1.11). Catalysed by enolase 1/2/3: eno (M0C34_14395).
- 2-Phospho-D-glycerate <=> 3-Phospho-D-glycerate (R01518, EC 5.4.2.12). Catalysed by 2,3-bisphosphoglycerate-independent phosphoglycerate mutase: gpmM (M0C34_02075).
- Ammonia <=> L-Glutamine. L-Glutamine + H2O <=> L-Glutamate + Ammonia (R00256, EC 6.3.5.5). Catalysed by carbamoyl-phosphate synthase large subunit: carB; carbamoyl-phosphate synthase small subunit: carA.
- Acarbose <=> Acarbose 7IV-phosphate. ATP + Acarbose <=> ADP + Acarbose 7IV-phosphate (R11184, EC 2.7.1.187). Catalysed by acarbose 7IV-phosphotransferase: M0C34_15270.
- L-Proline <=> (S)-1-Pyrroline-5-carboxylate. L-Proline + NAD+ <=> (S)-1-Pyrroline-5-carboxylate + NADH + H+ (R01248, EC 1.5.1.2). Catalysed by pyrroline-5-carboxylate reductase: proC (M0C34_16520).
- L-Proline <=> (S)-1-Pyrroline-5-carboxylate. L-Proline + NADP+ <=> (S)-1-Pyrroline-5-carboxylate + NADPH + H+ (R01251, EC 1.5.1.2). Catalysed by pyrroline-5-carboxylate reductase: proC.
- L-Proline <=> (S)-1-Pyrroline-5-carboxylate. L-Proline + Quinone <=> (S)-1-Pyrroline-5-carboxylate + Hydroquinone (R01253, EC 1.5.5.2). Catalysed by RHH-type transcriptional regulator, proline utilization regulon repressor / proline dehydrogenase / delta 1-pyrroline-5-carboxylate dehydrogenase: putA (M0C34_13515).
- ATP + Glycerol <=> ADP + sn-Glycerol 3-phosphate (R00847, EC 2.7.1.30). Catalysed by glycerol kinase: glpK (M0C34_01315).

The pathway described above: Biosynthesis of secondary metabolites - Agarivorans sediminis
KEGG pathway agz01110
